Path2Models BMID000000142281: Limonene and pinene degradation
Organism: Burkholderia cepacia GG4
3 reactions and 8 genes.
The model assigns no subsystems; reactions are grouped by the KEGG pathway of their KEGG reaction, so a group may be only a fragment of its pathway. Arrows are two-way because the pipeline did not curate directions.

- H2O + perillyl aldehyde + NAD(+) ⇌ 2 H(+) + NADH(2-) + perillate in the intracellular. Aldehyde:NAD+ oxidoreductase (EC 1.2.1.3), encoded by GEM_0125 or GEM_1012 or GEM_3210.
- 3-Hydroxy-2,6-dimethyl-5-methylene-heptanoyl-CoA ⇌ trans-2-Methyl-5-isopropylhexa-2,5-dienoyl-CoA + H2O in the intracellular. trans-2-Methyl-5-isopropylhexa-2,5-dienoyl-CoA hydro-lyase (EC 4.2.1.17), encoded by GEM_0526 or GEM_2980 or GEM_4082 or GEM_4084 or GEM_4690.
- 3-Hydroxy-2,6-dimethyl-5-methylene-heptanoyl-CoA ⇌ cis-2-Methyl-5-isopropylhexa-2,5-dienoyl-CoA + H2O in the intracellular. cis-2-Methyl-5-isopropylhexa-2,5-dienoyl-CoA hydro-lyase (EC 4.2.1.17), encoded by GEM_0526 or GEM_2980 or GEM_4082 or GEM_4084 or GEM_4690.

Genes: GEM_0125, GEM_1012, GEM_3210, GEM_0526, GEM_2980, GEM_4082, GEM_4084, GEM_4690